Cardiolipin Biosynthesis CL(i-12:0/20:0/i-24:0/a-25:0) (SMP0246175)

Organism: Homo sapiens
Category: Metabolite Pathway / Metabolic

Summary
Cardiolipin (CL) is an important component of the inner mitochondrial membrane where it constitutes about 20% of the total lipid composition. It is essential for the optimal function of numerous enzymes that are involved in mitochondrial energy metabolism (Wikipedia). Cardiolipin biosynthesis occurs mainly in the mitochondria, but there also exists an alternative synthesis route for CDP-diacylglycerol that takes place in the endoplasmic reticulum. This second route may supplement this pathway. All membrane-localized enzymes are coloured dark green in the image. First, dihydroxyacetone phosphate (or glycerone phosphate) from glycolysis is used by the cytosolic enzyme glycerol-3-phosphate dehydrogenase [NAD(+)] to synthesize sn-glycerol 3-phosphate. Second, the mitochondrial outer membrane enzyme glycerol-3-phosphate acyltransferase esterifies an acyl-group to the sn-1 position of sn-glycerol 3-phosphate to form 1-acyl-sn-glycerol 3-phosphate (lysophosphatidic acid or LPA). Third, the enzyme 1-acyl-sn-glycerol-3-phosphate acyltransferase converts LPA into phosphatidic acid (PA or 1,2-diacyl-sn-glycerol 3-phosphate) by esterifying an acyl-group to the sn-2 position of the glycerol backbone. PA is then transferred to the inner mitochondrial membrane to continue cardiolipin synthesis. Fourth, magnesium-dependent phosphatidate cytidylyltransferase catalyzes the conversion of PA into CDP-diacylglycerol. Fifth, CDP-diacylglycerol--glycerol-3-phosphate 3-phosphatidyltransferase synthesizes phosphatidylglycerophosphate (PGP). Sixth, phosphatidylglycerophosphatase and protein-tyrosine phosphatase dephosphorylates PGP to form phosphatidylglycerol (PG). Last, cardiolipin synthase catalyzes the synthesis of cardiolipin by transferring a phosphatidyl group from a second CDP-diacylglycerol to PG. It requires a divalent metal cation cofactor.

Reactions among these elements
1. Dihydroxyacetone phosphate + NADH => Glycerol 3-phosphate + NAD; catalysed by Glycerol-3-phosphate dehydrogenase [NAD(+)], cytoplasmic (GPD1)
2. Isododecanoyl-CoA + Glycerol 3-phosphate => Coenzyme A + LysoPA(i-12:0/0:0); catalysed by Glycerol-3-phosphate acyltransferase (GPAM)

Proteins
Glycerol-3-phosphate dehydrogenase [NAD(+)], cytoplasmic (GPD1, P21695); 1-Acyl-sn-glycerol-3-phosphate acyltransferase epsilon (AGPAT5, Q9NUQ2); Phosphatidate cytidylyltransferase 2 (CDS2, O95674); CDP-diacylglycerol--glycerol-3-phosphate 3-phosphatidyltransferase, mitochondrial (PGS1, Q32NB8); Phosphatidylglycerophosphatase and protein-tyrosine phosphatase 1 (PTPMT1, Q8WUK0); Cardiolipin synthase (CRLS1, Q9UJA2); Glycerol-3-phosphate acyltransferase

Genes in the diagram
GPAM

Metabolites
CDP-DG(i-24:0/a-25:0); Coenzyme A; Cytidine monophosphate; Cytidine triphosphate; Dihydroxyacetone phosphate; Eicosanoyl-CoA; Glycerol 3-phosphate; Hydrogen Ion; Isododecanoyl-CoA; LysoPA(i-12:0/0:0); NAD; NADH; PG(16:0/16:0); Phosphate; Pyrophosphate; Water

References
PMID 16678169, PMID 21173190, PMID 22409430, PMID 18238778, PMID 24549054, PMID 7772607, PMID 14702039, PMID 17974005